minNW_allOutput (diCenzo-GC/Tn-Core): Fatty acid biosynthesis
Organism: an organism or community that the file does not name
32 reactions.
The model file names no subsystems; reactions are grouped by the subsystem or pathway that their identifiers have in BiGG, VMH, KEGG or MetaCyc, so a group may be only a fragment of its pathway.

1. (3R)-3-Hydroxybutanoyl-[acyl-carrier-protein] hydro-lyase, EC 2.3.1.85, 2.3.1.86, 4.2.1.58
   D-3-Hydroxyhexanoyl-[acp] <=> H2O + (2E)-Hexenoyl-[acp]  (cytosol)

2. Hexanoyl-[acyl-carrier protein]:oxoacyl- and enoyl-reducing and, EC 1.3.1.10, 1.3.1.39, 2.3.1.85
   H+ + NADPH + (2E)-Hexenoyl-[acp] => NADP + Hexanoyl-ACP  (cytosol)

3. hexanoyl-[acyl-carrier protein]:malonyl-[acyl-carrier-protein], EC 2.3.1.179, 2.3.1.180, 2.3.1.41
   H+ + Malonyl-acyl-carrierprotein- + Hexanoyl-ACP => CO2 + ACP + 3-oxooctanoyl-acp  (cytosol)

4. (3R)-3-Hydroxyoctanoyl-[acyl-carrier-protein]:NADP+ oxidoreductase, EC 1.1.1.100, 2.3.1.85, 2.3.1.86
   NADP + (R)-3-Hydroxyoctanoyl-[acyl-carrier protein] <=> H+ + NADPH + 3-oxooctanoyl-acp  (cytosol)

5. dodecanoyl-[acyl-carrier-protein]:malonyl-[acyl-carrier-protein], EC 2.3.1.179, 2.3.1.180, 2.3.1.41
   H+ + Malonyl-acyl-carrierprotein- + Dodecanoyl-ACP <=> CO2 + ACP + 3-oxotetradecanoyl-acp  (cytosol)

6. (3R)-3-Hydroxytetradecanoyl-[acyl-carrier-protein]:NADP+, EC 1.1.1.100, 2.3.1.85, 2.3.1.86
   NADP + HMA <=> H+ + NADPH + 3-oxotetradecanoyl-acp  (cytosol)

7. acetyl-CoA:[acyl-carrier-protein] S-acetyltransferase, EC 2.3.1.179, 2.3.1.180, 2.3.1.38
   Acetyl-CoA + ACP <=> CoA + Acetyl-ACP  (cytosol)

8. Acyl-[acyl-carrier-protein]:malonyl-[acyl-carrier-protein], EC 2.3.1.179, 2.3.1.180, 2.3.1.41
   H+ + Malonyl-acyl-carrierprotein- + Acetyl-ACP <=> CO2 + ACP + Acetoacetyl-ACP  (cytosol)

9. (3R)-3-Hydroxybutanoyl-[acyl-carrier protein]:NADP+ oxidoreductase, EC 1.1.1.100, 2.3.1.85, 2.3.1.86
   NADP + (R)-3-Hydroxybutanoyl-[acyl-carrier protein] <=> H+ + NADPH + Acetoacetyl-ACP  (cytosol)

10. malonyl-ACP:[acyl-carrier-protein] transferase, EC 2.3.1.39, 2.3.1.85, 2.3.1.86
   ACP + Malonyl-CoA <=> CoA + Malonyl-acyl-carrierprotein-  (cytosol)

11. butyryl-[acyl-carrier protein]:malonyl-[acyl-carrier-protein], EC 2.3.1.179, 2.3.1.180, 2.3.1.41
   H+ + Malonyl-acyl-carrierprotein- + Butyryl-ACP => CO2 + ACP + 3-Oxohexanoyl-[acp]  (cytosol)

12. (3R)-3-Hydroxyhexanoyl-[acyl-carrier-protein]:NADP+ oxidoreductase, EC 1.1.1.100, 2.3.1.85, 2.3.1.86
   NADP + D-3-Hydroxyhexanoyl-[acp] <=> H+ + NADPH + 3-Oxohexanoyl-[acp]  (cytosol)

13. Decanoyl-[acyl-carrier protein]:malonyl-[acyl-carrier-protein], EC 2.3.1.179, 2.3.1.180, 2.3.1.41
   H+ + Malonyl-acyl-carrierprotein- + Decanoyl-ACP => CO2 + ACP + 3-oxododecanoyl-acp  (cytosol)

14. (3R)-3-Hydroxydodecanoyl-[acyl-carrier-protein]:NADP+ oxidoreductase, EC 1.1.1.100, 2.3.1.85, 2.3.1.86
   NADP + D-3-Hydroxydodecanoyl-[acp] <=> H+ + NADPH + 3-oxododecanoyl-acp  (cytosol)

15. Tetradecanoyl-[acyl-carrier protein]:malonyl-[acyl-carrier-protein], EC 2.3.1.179, 2.3.1.180, 2.3.1.41
   H+ + Malonyl-acyl-carrierprotein- + Myristoyl-ACP => CO2 + ACP + 3-oxohexadecanoyl-acp  (cytosol)

16. (3R)-3-Hydroxypalmitoyl-[acyl-carrier-protein]:NADP+ oxidoreductase, EC 1.1.1.100, 2.3.1.85, 2.3.1.86
   NADP + R-3-hydroxypalmitoyl-acyl-carrierprotein- <=> H+ + NADPH + 3-oxohexadecanoyl-acp  (cytosol)

17. Octanoyl-[acyl-carrier protein]:malonyl-[acyl-carrier-protein], EC 2.3.1.179, 2.3.1.180, 2.3.1.41
   H+ + Malonyl-acyl-carrierprotein- + Octanoyl-ACP => CO2 + ACP + 3-oxodecanoyl-acp  (cytosol)

18. (3R)-3-Hydroxydecanoyl-[acyl-carrier-protein]:NADP+ oxidoreductase, EC 1.1.1.100, 2.3.1.85, 2.3.1.86
   NADP + (R)-3-Hydroxydecanoyl-[acyl-carrier protein] <=> H+ + NADPH + 3-oxodecanoyl-acp  (cytosol)

19. (3R)-3-Hydroxypalmitoyl-[acyl-carrier-protein] hydro-lyase, EC 2.3.1.85, 2.3.1.86, 4.2.1.59
   HMA <=> H2O + (2E)-Tetradecenoyl-[acp]  (cytosol)

20. Tetradecanoyl-[acyl-carrier protein]:malonyl-CoA, EC 1.3.1.9, 2.3.1.86
   H+ + NADH + (2E)-Tetradecenoyl-[acp] => NAD + Myristoyl-ACP  (cytosol)

21. (3R)-3-Hydroxybutanoyl-[acyl-carrier-protein] hydro-lyase, EC 2.3.1.85, 2.3.1.86, 4.2.1.58
   (R)-3-Hydroxyoctanoyl-[acyl-carrier protein] <=> H2O + (2E)-Octenoyl-[acp]  (cytosol)

22. Octanoyl-[acyl-carrier protein]:malonyl-CoA, EC 1.3.1.9, 2.3.1.86
   H+ + NADH + (2E)-Octenoyl-[acp] => NAD + Octanoyl-ACP  (cytosol)

23. Octanoyl-[acyl-carrier protein]:malonyl-CoA, EC 1.3.1.10, 1.3.1.39, 2.3.1.85
   H+ + NADPH + (2E)-Octenoyl-[acp] => NADP + Octanoyl-ACP  (cytosol)

24. (3R)-3-Hydroxybutanoyl-[acyl-carrier-protein] hydro-lyase, EC 4.2.1.58
   (R)-3-Hydroxybutanoyl-[acyl-carrier protein] <=> H2O + But-2-enoyl-[acyl-carrier protein]  (cytosol)

25. Butyryl-[acyl-carrier protein]:malonyl-CoA, EC 1.3.1.10
   H+ + NADPH + But-2-enoyl-[acyl-carrier protein] => NADP + Butyryl-ACP  (cytosol)

26. (3R)-3-Hydroxybutanoyl-[acyl-carrier-protein] hydro-lyase, EC 2.3.1.85, 2.3.1.86, 4.2.1.58
   (R)-3-Hydroxydecanoyl-[acyl-carrier protein] <=> H2O + (2E)-Decenoyl-[acp]  (cytosol)

27. Decanoyl-[acyl-carrier protein]:malonyl-CoA, EC 1.3.1.10, 2.3.1.85
   H+ + NADPH + (2E)-Decenoyl-[acp] => NADP + Decanoyl-ACP  (cytosol)

28. (3R)-3-Hydroxypalmitoyl-[acyl-carrier-protein] hydro-lyase, EC 2.3.1.85, 2.3.1.86, 4.2.1.61
   R-3-hydroxypalmitoyl-acyl-carrierprotein- <=> H2O + (2E)-Hexadecenoyl-[acp]  (cytosol)

29. Hexadecanoyl-[acyl-carrier protein]:malonyl-CoA, EC 1.3.1.9, 2.3.1.86
   H+ + NADH + (2E)-Hexadecenoyl-[acp] => NAD + hexadecanoyl-acp  (cytosol)

30. (3R)-3-Hydroxybutanoyl-[acyl-carrier-protein] hydro-lyase, EC 2.3.1.85, 2.3.1.86, 4.2.1.58
   D-3-Hydroxydodecanoyl-[acp] <=> H2O + (2E)-Dodecenoyl-[acp]  (cytosol)

31. Dodecanoyl-[acyl-carrier protein]:malonyl-CoA, EC 1.3.1.9, 2.3.1.86
   H+ + NADH + (2E)-Dodecenoyl-[acp] => NAD + Dodecanoyl-ACP  (cytosol)

32. Dodecanoyl-[acyl-carrier protein]: malonyl-CoA, EC 1.3.1.10, 1.3.1.39, 2.3.1.85
   H+ + NADPH + (2E)-Dodecenoyl-[acp] => NADP + Dodecanoyl-ACP  (cytosol)